Organism: Mus musculus
Category: Metabolic
Propagated by homology from PW017746

## Description
A triglyceride (TG, triacylglycerol, TAG, or triacylglyceride) is an ester derived from glycerol and three fatty acids. Triglycerides are the main constituents of body fat in humans and other animals, as well as vegetable fat. They are also present in the blood to enable the bidirectional transference of adipose fat and blood glucose from the liver, and are a major component of human skin oils. (Wikipedia) De novo biosynthesis of triglycerides is also known as the phosphatidic acid pathway, and it is mainly associated with the liver and adipose tissue. All membrane-localized enzymes are coloured dark green in the image. First, dihydroxyacetone phosphate (or glycerone phosphate) from glycolysis is used by the cytosolic enzyme glycerol-3-phosphate dehydrogenase [NAD(+)] to synthesize sn-glycerol 3-phosphate. Second, the mitochondrial outer membrane enzyme glycerol-3-phosphate acyltransferase esterifies an acyl-group to the sn-1 position of sn-glycerol 3-phosphate to form 1-acyl-sn-glycerol 3-phosphate (lysophosphatidic acid or LPA). The next three steps are localized to the endoplasmic reticulum membrane. The enzyme 1-acyl-sn-glycerol-3-phosphate acyltransferase converts LPA into phosphatidic acid (1,2-diacyl-sn-glycerol 3-phosphate) by esterifying an acyl-group to the sn-2 position of the glycerol backbone. Next, magnesium-dependent phosphatidate phosphatase catalyzes the conversion of phosphatidic acid into diacylglycerol. Last, the enzyme diacylglycerol O-acyltransferase synthesizes triacylglycerol from diacylglycerol and a fatty acyl-CoA.

## Reactions among these elements
1. Dihydroxyacetone phosphate + NADH => Glycerol 3-phosphate + NAD; catalyst: Glycerol-3-phosphate dehydrogenase [NAD(+)], cytoplasmic (Gpd1)
2. Tetradecanoyl-CoA  + Glycerol 3-phosphate => Coenzyme A + LysoPA(14:0/0:0); catalyst: Glycerol-3-phosphate acyltransferase (Gpam), glycerol-3-phosphate acyltransferase
3. LysoPA(14:0/0:0) + Clupanodonoyl-CoA => Coenzyme A + PA(14:0/22:5(7Z,10Z,13Z,16Z,19Z)); catalyst: 1-Acyl-sn-glycerol-3-phosphate acyltransferase (Agpat2)
4. PA(14:0/22:5(7Z,10Z,13Z,16Z,19Z)) + Water => DG(14:0/22:5(7Z,10Z,13Z,16Z,19Z)/0:0) + Phosphate; catalyst: Phosphatidate phosphatase (Lpin1)

## Proteins
Glycerol-3-phosphate dehydrogenase [NAD(+)], cytoplasmic (Gpd1, P13707)

## Metabolites
Clupanodonoyl-CoA; Coenzyme A; DG(14:0/22:5(7Z,10Z,13Z,16Z,19Z)/0:0); Dihydroxyacetone phosphate; Glycerol 3-phosphate; Hydrogen Ion; LysoPA(14:0/0:0); NAD; NADH; PA(14:0/22:5(7Z,10Z,13Z,16Z,19Z)); Phosphate; Tetradecanoyl-CoA ; TG(14:0/22:5(7Z,10Z,13Z,16Z,19Z)/16:0); Water

Pathway: De Novo Triacylglycerol Biosynthesis TG(14:0/22:5(7Z,10Z,13Z,16Z,19Z)/16:0) (PW133872)